Alternate Carbon and Nitrogen source, Hydroxy proline metabolism in Pseudomonas putida KT2440
Subsystem of KT2440-Final (SBRG/Pseudomonas_putida_GEMs), a genome-scale metabolic model of Pseudomonas putida KT2440. It holds 3 reactions and 3 genes.
The model file names no subsystems; reactions are grouped by the subsystem or pathway that their identifiers have in BiGG, VMH, KEGG or MetaCyc, so a group may be only a fragment of its pathway.

1. 4 hydroxyproline epimerase, EC 5.1.1.8
   Trans 4 Hydroxy L proline <=> Cis 4 Hydroxy D proline  (cytosol)
   Genes: prpA [PP_1258]

2. cis 4 hydroxy D proline oxidase
   Cis 4 Hydroxy D proline + 2 Ferricytochrome c => 1 pyrroline 4 hydroxy 2 carboxylate + 2 Ferrocytochrome c + H+  (cytosol)
   Genes: PP_1255

3. 1 Pyrroline 4 hydroxy 2 carboxylate aminohydrolase decyclizing, EC 3.5.4.22
   1 pyrroline 4 hydroxy 2 carboxylate + H2O + H+ => 2 5 Dioxopentanoate + Ammonium  (cytosol)
   Genes: PP_1257

Genes: PP_1257, PP_1255, prpA